# Metabolic pathways - Streptomyces subrutilus (part 7 of 8)
KEGG pathway ssub01100
Organism: Streptomyces subrutilus (Prokaryotes > Bacteria > Actinomycetota > Streptomyces)
The steps and any description are KEGG's general ones. This genome's genes are matched to them by orthology.

## Further reactions
- Hydroxyproline <=> L-1-Pyrroline-3-hydroxy-5-carboxylate. Hydroxyproline + NAD+ <=> L-1-Pyrroline-3-hydroxy-5-carboxylate + NADH + H+ (R03291, EC 1.5.1.2). Catalysed by pyrroline-5-carboxylate reductase: proC.
- Hydroxyproline <=> L-1-Pyrroline-3-hydroxy-5-carboxylate. Hydroxyproline + NADP+ <=> L-1-Pyrroline-3-hydroxy-5-carboxylate + NADPH + H+ (R03293, EC 1.5.1.2). Catalysed by pyrroline-5-carboxylate reductase: proC.
- L-Proline <=> D-Proline (R01255, EC 5.1.1.4). Catalysed by proline racemase: CP968_08480.
- UMP <=> UTP. UTP + H2O <=> UMP + Diphosphate (R00662, EC 3.6.1.-). Catalysed by nucleoside triphosphate pyrophosphatase: CP968_12990.
- UMP <=> Uridine. UMP + H2O <=> Uridine + Orthophosphate (R00963, EC 3.1.3.5). Catalysed by 5'-nucleotidase: CP968_18260; 5'-nucleotidase: CP968_21135; 5'-nucleotidase / UDP-sugar diphosphatase: CP968_07485.
- UMP <=> Uracil. UMP + Diphosphate <=> Uracil + 5-Phospho-alpha-D-ribose 1-diphosphate (R00966, EC 2.4.2.9). Catalysed by uracil phosphoribosyltransferase: CP968_17735; pyrimidine operon attenuation protein / uracil phosphoribosyltransferase: pyrR (CP968_27165).
- Riboflavin <=> FMN. FMN + H2O <=> Riboflavin + Orthophosphate (R00548, EC 3.1.3.102, 3.1.3.2). Catalysed by tartrate-resistant acid phosphatase type 5: CP968_02085; FMN hydrolase / 5-amino-6-(5-phospho-D-ribitylamino)uracil phosphatase: CP968_06495.
- Thiamin diphosphate <=> Thiamin monophosphate. Thiamin diphosphate + H2O <=> Thiamin monophosphate + Orthophosphate (R00615, EC 3.6.1.-). Catalysed by ribosome biogenesis GTPase / thiamine phosphate phosphatase: rsgA.
- Thiamin diphosphate <=> Thiamin triphosphate. Thiamin diphosphate + ADP <=> Thiamin triphosphate + AMP (R11319, EC 2.7.4.3). Catalysed by adenylate kinase: CP968_13860.
- 1-Phosphatidyl-D-myo-inositol <=> Inositol 1-phosphate. 1-Phosphatidyl-D-myo-inositol + H2O <=> Inositol 1-phosphate + 1,2-Diacyl-sn-glycerol (R03332, EC 3.1.4.3). Catalysed by phospholipase C: CP968_01090, CP968_08110, CP968_10130.
- Inositol 1-phosphate <=> myo-Inositol. Inositol 1-phosphate + H2O <=> myo-Inositol + Orthophosphate (R01185, EC 3.1.3.25). Catalysed by myo-inositol-1(or 4)-monophosphatase: CP968_08740, CP968_31010.
- myo-Inositol <=> 2,4,6/3,5-Pentahydroxycyclohexanone. myo-Inositol + NAD+ <=> 2,4,6/3,5-Pentahydroxycyclohexanone + NADH + H+ (R01183, EC 1.1.1.18). Catalysed by myo-inositol 2-dehydrogenase / D-chiro-inositol 1-dehydrogenase: CP968_05860, CP968_07260, CP968_21540.
- 2,4,6/3,5-Pentahydroxycyclohexanone <=> 3D-3,5/4-Trihydroxycyclohexane-1,2-dione. 2,4,6/3,5-Pentahydroxycyclohexanone <=> 3D-3,5/4-Trihydroxycyclohexane-1,2-dione + H2O (R02782, EC 4.2.1.44). Catalysed by inosose dehydratase: CP968_21545.
- 3D-3,5/4-Trihydroxycyclohexane-1,2-dione <=> 5-Deoxy-D-glucuronate. 3D-3,5/4-Trihydroxycyclohexane-1,2-dione + H2O <=> 5-Deoxy-D-glucuronate (R08603, EC 3.7.1.22). Catalysed by 3D-(3,5/4)-trihydroxycyclohexane-1,2-dione acylhydrolase (decyclizing): iolD (CP968_21560).
- 5-Deoxy-D-glucuronate <=> 2-Deoxy-5-keto-D-gluconic acid (R08503, EC 5.3.1.30). Catalysed by 5-deoxy-glucuronate isomerase: iolB (CP968_21555).
- 1-Phosphatidyl-D-myo-inositol <=> Phosphatidyl-myo-inositol monomannoside. GDP-D-mannose + 1-Phosphatidyl-D-myo-inositol <=> GDP + Phosphatidyl-myo-inositol monomannoside (R12038, EC 2.4.1.345). Catalysed by phosphatidyl-myo-inositol alpha-mannosyltransferase: CP968_26960.
- Triacylated phosphatidyl-myo-inositol monomannoside <=> Triacylated phosphatidyl-myo-inositol dimannoside. GDP-D-mannose + Triacylated phosphatidyl-myo-inositol monomannoside <=> GDP + Triacylated phosphatidyl-myo-inositol dimannoside (R12041, EC 2.4.1.346). Catalysed by phosphatidyl-myo-inositol dimannoside synthase: CP968_24005.
- Phosphatidyl-myo-inositol monomannoside <=> Phosphatidyl-myo-inositol dimannoside. GDP-D-mannose + Phosphatidyl-myo-inositol monomannoside <=> GDP + Phosphatidyl-myo-inositol dimannoside (R12040, EC 2.4.1.346). Catalysed by phosphatidyl-myo-inositol dimannoside synthase: CP968_24005.
- Menaquinone <=> Menaquinol. Menaquinone + H+ + NADH <=> Menaquinol + NAD+ (R02964, EC 1.6.5.2). Catalysed by NAD(P)H dehydrogenase (quinone): CP968_09860, CP968_15805; NAD(P)H dehydrogenase (quinone): CP968_14390.
- 4-Hydroxybenzoate <=> 4-Hydroxybenzaldehyde. 4-Hydroxybenzaldehyde + NAD+ + H2O <=> 4-Hydroxybenzoate + NADH + H+ (R01293, EC 1.2.1.28). Catalysed by benzaldehyde dehydrogenase (NAD): CP968_05330.
- 2-Polyprenyl-6-methoxy-1,4-benzoquinone <=> 2-Polyprenyl-3-methyl-6-methoxy-1,4-benzoquinone. 2-Polyprenyl-6-methoxy-1,4-benzoquinone + S-Adenosyl-L-methionine <=> 2-Polyprenyl-3-methyl-6-methoxy-1,4-benzoquinone + S-Adenosyl-L-homocysteine (R08774). Catalysed by demethylmenaquinone methyltransferase / 2-methoxy-6-polyprenyl-1,4-benzoquinol methylase: CP968_14545.
- Links Ubiquinol and Ubiquinone. 2 Ubiquinol + Oxygen + 4 H+ <=> 2 Ubiquinone + 2 H2O + 4 H+ (R11325, EC 7.1.1.7). Catalysed by cytochrome bd ubiquinol oxidase subunit I: CP968_01845, CP968_17260; cytochrome bd ubiquinol oxidase subunit II: CP968_01840, cydB (CP968_17265).
- L-Homocysteine <=> L-Methionine. S-Methyl-L-methionine + L-Homocysteine <=> 2 L-Methionine (R11063, EC 2.1.1.10). Catalysed by homocysteine S-methyltransferase: CP968_08580.
- meso-2,6-Diaminoheptanedioate <=> UDP-N-acetylmuramoyl-L-alanyl-gamma-D-glutamyl-meso-2,6-diaminopimelate. ATP + UDP-N-acetylmuramoyl-L-alanyl-D-glutamate + meso-2,6-Diaminoheptanedioate <=> ADP + Orthophosphate + UDP-N-acetylmuramoyl-L-alanyl-gamma-D-glutamyl-meso-2,6-diaminopimelate (R02788, EC 6.3.2.13). Catalysed by UDP-N-acetylmuramoyl-L-alanyl-D-glutamate--2,6-diaminopimelate ligase: CP968_24235, CP968_31200.
- UDP-N-acetylmuramoyl-L-alanyl-gamma-D-glutamyl-meso-2,6-diaminopimelate <=> UDP-N-acetylmuramoyl-L-alanyl-D-glutamyl-6-carboxy-L-lysyl-D-alanyl-D-alanine. ATP + UDP-N-acetylmuramoyl-L-alanyl-gamma-D-glutamyl-meso-2,6-diaminopimelate + D-Alanyl-D-alanine <=> ADP + Orthophosphate + UDP-N-acetylmuramoyl-L-alanyl-D-glutamyl-6-carboxy-L-lysyl-D-alanyl-D-alanine (R04617, EC 6.3.2.10). Catalysed by UDP-N-acetylmuramoyl-tripeptide--D-alanyl-D-alanine ligase: murF (CP968_24240).
- UDP-N-acetylmuramoyl-L-alanyl-D-glutamyl-6-carboxy-L-lysyl-D-alanyl-D-alanine <=> Undecaprenyl-diphospho-N-acetylmuramoyl-L-alanyl-D-glutamyl-meso-2,6-diaminopimeloyl-D-alanyl-D-alanine. UDP-N-acetylmuramoyl-L-alanyl-D-glutamyl-6-carboxy-L-lysyl-D-alanyl-D-alanine + di-trans,poly-cis-Undecaprenyl phosphate <=> UMP + Undecaprenyl-diphospho-N-acetylmuramoyl-L-alanyl-D-glutamyl-meso-2,6-diaminopimeloyl-D-alanyl-D-alanine (R05630, EC 2.7.8.13). Catalysed by phospho-N-acetylmuramoyl-pentapeptide-transferase: CP968_24245.
- Undecaprenyl-diphospho-N-acetylmuramoyl-L-alanyl-D-glutamyl-meso-2,6-diaminopimeloyl-D-alanyl-D-alanine <=> Undecaprenyl-diphospho-N-acetylmuramoyl-(N-acetylglucosamine)-L-alanyl-D-glutamyl-meso-2,6-diaminopimeloyl-D-alanyl-D-alanine. Undecaprenyl-diphospho-N-acetylmuramoyl-L-alanyl-D-glutamyl-meso-2,6-diaminopimeloyl-D-alanyl-D-alanine + UDP-N-acetyl-alpha-D-glucosamine <=> Undecaprenyl-diphospho-N-acetylmuramoyl-(N-acetylglucosamine)-L-alanyl-D-glutamyl-meso-2,6-diaminopimeloyl-D-alanyl-D-alanine + UDP (R05032, EC 2.4.1.227). Catalysed by UDP-N-acetylglucosamine--N-acetylmuramyl-(pentapeptide) pyrophosphoryl-undecaprenol N-acetylglucosamine transferase: murG (CP968_24260), CP968_24345.
- Sucrose <=> D-Glucose + D-Fructose. Sucrose + H2O <=> D-Fructose + D-Glucose (R00801, EC 3.2.1.20). Catalysed by alpha-glucosidase: CP968_08850, CP968_23575, CP968_23595, CP968_27665.
- UDP-glucose <=> alpha,alpha'-Trehalose 6-phosphate. UDP-glucose + alpha-D-Glucose 6-phosphate <=> UDP + alpha,alpha'-Trehalose 6-phosphate (R02737, EC 2.4.1.15). Catalysed by trehalose 6-phosphate synthase: CP968_18690.
- alpha,alpha'-Trehalose 6-phosphate <=> alpha,alpha-Trehalose. alpha,alpha'-Trehalose 6-phosphate + H2O <=> alpha,alpha-Trehalose + Orthophosphate (R02778, EC 3.1.3.12). Catalysed by trehalose 6-phosphate phosphatase: otsB (CP968_18685).
- Cellobiose <=> D-Glucose. Cellobiose + H2O <=> 2 D-Glucose (R00306, EC 3.2.1.21). Catalysed by beta-glucosidase: CP968_22855, CP968_28150, CP968_30165; beta-glucosidase: CP968_21290, CP968_30195.
- Cellodextrin <=> Cellobiose. Cellodextrin + (n-2) H2O <=> (n-2) D-Glucose + Cellobiose (R02887, EC 3.2.1.21). Catalysed by beta-glucosidase: CP968_22855, CP968_28150, CP968_30165; beta-glucosidase: CP968_21290, CP968_30195.
- beta-D-Glucoside <=> D-Glucose. beta-D-Glucoside + H2O <=> D-Glucose + ROH (R03527, EC 3.2.1.21). Catalysed by beta-glucosidase: CP968_22855, CP968_28150, CP968_30165; beta-glucosidase: CP968_21290, CP968_30195.
- D-Glucuronolactone <=> D-Glucarate. D-Glucuronolactone + NAD+ + 2 H2O <=> D-Glucarate + NADH + H+ (R02957, EC 1.2.1.3). Catalysed by aldehyde dehydrogenase (NAD+): CP968_02960, CP968_13080, CP968_15310, CP968_23155, CP968_26075, CP968_27935, CP968_32190.
- O-Succinyl-L-homoserine <=> 2-Oxobutanoate. O-Succinyl-L-homoserine + H2O <=> 2-Oxobutanoate + Succinate + Ammonia (R00999, EC 2.5.1.48). Catalysed by cystathionine gamma-synthase: CP968_12900.
- O-Succinyl-L-homoserine <=> L-Homocysteine. O-Succinyl-L-homoserine + Hydrogen sulfide <=> L-Homocysteine + Succinate (R01288, EC 2.5.1.48). Catalysed by cystathionine gamma-synthase: CP968_12900.
- Indole-3-acetaldehyde <=> Indole-3-acetate. Indole-3-acetaldehyde + NAD+ + H2O <=> Indole-3-acetate + NADH + H+ (R02678, EC 1.2.1.3). Catalysed by aldehyde dehydrogenase (NAD+): CP968_02960, CP968_13080, CP968_15310, CP968_23155, CP968_26075, CP968_27935, CP968_32190.
- (Indol-3-yl)acetamide <=> Indole-3-acetate. (Indol-3-yl)acetamide + H2O <=> Indole-3-acetate + Ammonia (R03096, EC 3.5.1.4). Catalysed by amidase: CP968_05355, CP968_06875, CP968_32470.
- L-Formylkynurenine <=> Formylanthranilate. L-Formylkynurenine + H2O <=> Formylanthranilate + L-Alanine (R03936, EC 3.7.1.3). Catalysed by kynureninase: kynU.
- Formylanthranilate <=> Anthranilate. Formylanthranilate + H2O <=> Formate + Anthranilate (R00988, EC 3.5.1.9). Catalysed by arylformamidase: CP968_16635.
- Anthranilate <=> L-Kynurenine. L-Kynurenine + H2O <=> Anthranilate + L-Alanine (R00987, EC 3.7.1.3). Catalysed by kynureninase: kynU.
- 3-Hydroxyanthranilate <=> Cinnavalininate. 2 3-Hydroxyanthranilate + 4 Oxygen <=> Cinnavalininate + 2 Superoxide + 2 Hydrogen peroxide + 2 H+ (R02670, EC 1.11.1.21, 1.11.1.6). Catalysed by catalase: CP968_06080, CP968_07375, CP968_11785, CP968_12480, CP968_31935; catalase-peroxidase: katG.
- Nicotinate D-ribonucleotide <=> Nicotinate. Nicotinate D-ribonucleotide + Diphosphate + ADP + Orthophosphate <=> Nicotinate + 5-Phospho-alpha-D-ribose 1-diphosphate + ATP + H2O + H+ (R01724, EC 6.3.4.21). Catalysed by nicotinate phosphoribosyltransferase: CP968_20835.
- Nicotinate <=> Nicotinamide. Nicotinamide + H2O <=> Nicotinate + Ammonia (R01268, EC 3.5.1.19). Catalysed by nicotinamidase/pyrazinamidase: CP968_20830.
- Nicotinate D-ribonucleotide <=> Deamino-NAD+. Deamino-NAD+ + H2O <=> AMP + Nicotinate D-ribonucleotide (R03004, EC 3.6.1.22). Catalysed by NAD+ diphosphatase: CP968_11905.
- Nicotinate D-ribonucleotide <=> Nicotinate D-ribonucleoside. Nicotinate D-ribonucleotide + H2O <=> Nicotinate D-ribonucleoside + Orthophosphate (R03346, EC 3.1.3.5). Catalysed by 5'-nucleotidase: CP968_18260; 5'-nucleotidase: CP968_21135; 5'-nucleotidase / UDP-sugar diphosphatase: CP968_07485.
- Nicotinate D-ribonucleoside <=> Nicotinate. Nicotinate D-ribonucleoside + Orthophosphate <=> Nicotinate + alpha-D-Ribose 1-phosphate + H+ (R02295, EC 2.4.2.1). Catalysed by purine-nucleoside phosphorylase: CP968_13035.
- NAD+ <=> NADP+. ATP + NAD+ <=> ADP + NADP+ (R00104, EC 2.7.1.23). Catalysed by NAD+ kinase: CP968_25695.
- dGDP <=> dGTP. dGTP + Pyruvate <=> dGDP + Phosphoenolpyruvate (R01858, EC 2.7.1.40). Catalysed by pyruvate kinase: pyk.
- dGDP <=> dGMP. ATP + dGMP <=> ADP + dGDP (R02090, EC 2.7.4.8). Catalysed by guanylate kinase: CP968_27210.
- dCDP <=> dCMP. ATP + dCMP <=> ADP + dCDP (R01665, EC 2.7.4.25). Catalysed by CMP/dCMP kinase: CP968_25815.
- 4-Methyl-2-oxopentanoate <=> L-Leucine. L-Leucine + H2O + NAD+ <=> 4-Methyl-2-oxopentanoate + Ammonia + NADH + H+ (R01088, EC 1.4.1.9). Catalysed by leucine dehydrogenase: CP968_01880.
- Links Enzyme N6-(lipoyl)lysine + 4-Methyl-2-oxopentanoate and [Dihydrolipoyllysine-residue (2-methylpropanoyl)transferase] S-(3-methylbutanoyl)dihydrolipoyllysine. 4-Methyl-2-oxopentanoate + Enzyme N6-(lipoyl)lysine <=> [Dihydrolipoyllysine-residue (2-methylpropanoyl)transferase] S-(3-methylbutanoyl)dihydrolipoyllysine + CO2 (R01702, EC 1.2.4.4). Catalysed by 2-oxoisovalerate dehydrogenase E1 component subunit alpha: pdhA; 2-oxoisovalerate dehydrogenase E1 component subunit beta: CP968_16420, CP968_16500.
- L-Alanine <=> Pyruvate. L-Alanine + NAD+ + H2O <=> Pyruvate + Ammonia + NADH + H+ (R00396, EC 1.4.1.1). Catalysed by alanine dehydrogenase: ald (CP968_25740).
- L-Alanine <=> L-Aspartate. L-Aspartate <=> L-Alanine + CO2 (R00397, EC 4.1.1.12). Catalysed by aspartate 4-decarboxylase: CP968_06530.
- L-Alanine <=> D-Alanine (R00401, EC 5.1.1.1). Catalysed by alanine racemase: CP968_13765.
- Formate <=> CO2. Formate + NAD+ <=> H+ + CO2 + NADH (R00519, EC 1.17.1.9). Catalysed by formate dehydrogenase subunit gamma: CP968_28465.
- L-Citrulline <=> L-Arginine. L-Arginine + H2O <=> L-Citrulline + Ammonia (R00552, EC 3.5.3.6). Catalysed by arginine deiminase: CP968_08560.
- N(omega)-Hydroxyarginine <=> Nitric oxide. 2 N(omega)-Hydroxyarginine + Reduced flavodoxin + 2 Oxygen <=> 2 L-Citrulline + 2 Nitric oxide + Oxidized flavodoxin + 2 H2O (R11713, EC 1.14.14.47). Catalysed by nitric-oxide synthase, bacterial: CP968_29190.
- 4-Guanidinobutanamide <=> 4-Guanidinobutanoate. 4-Guanidinobutanamide + H2O <=> 4-Guanidinobutanoate + Ammonia (R03180, EC 3.5.1.4). Catalysed by amidase: CP968_05355, CP968_06875, CP968_32470.
- L-Arginine <=> N(omega)-Hydroxyarginine. 2 L-Arginine + 2 Reduced flavodoxin + 2 Oxygen <=> 2 N(omega)-Hydroxyarginine + 2 Oxidized flavodoxin + 2 H2O (R11712, EC 1.14.14.47). Catalysed by nitric-oxide synthase, bacterial: CP968_29190.
- L-Citrulline <=> L-Arginine. 2 L-Arginine + 3 Reduced flavodoxin + 4 Oxygen <=> 2 L-Citrulline + 2 Nitric oxide + 3 Oxidized flavodoxin + 4 H2O (R11711, EC 1.14.14.47). Catalysed by nitric-oxide synthase, bacterial: CP968_29190.
- Indole <=> L-Tryptophan. L-Serine + Indole <=> L-Tryptophan + H2O (R00674, EC 4.2.1.20). Catalysed by tryptophan synthase alpha chain: trpA, CP968_24510; tryptophan synthase beta chain: trpB.
- Pyridoxal phosphate <=> Pyridoxamine phosphate. Pyridoxamine phosphate + H2O + Oxygen <=> Pyridoxal phosphate + Ammonia + Hydrogen peroxide (R00277, EC 1.4.3.5). Catalysed by pyridoxamine 5'-phosphate oxidase: pdxH, CP968_19150.
- D-Glucono-1,5-lactone <=> beta-D-Glucose. beta-D-Glucose + NAD+ <=> D-Glucono-1,5-lactone + NADH + H+ (R01520, EC 1.1.1.47). Catalysed by glucose 1-dehydrogenase: CP968_01855.
- D-Glucono-1,5-lactone <=> beta-D-Glucose. beta-D-Glucose + NADP+ <=> D-Glucono-1,5-lactone + NADPH + H+ (R01521, EC 1.1.1.47). Catalysed by glucose 1-dehydrogenase: CP968_01855.
- D-Gluconic acid <=> 6-Phospho-D-gluconate. ATP + D-Gluconic acid <=> ADP + 6-Phospho-D-gluconate (R01737, EC 2.7.1.12). Catalysed by gluconokinase: CP968_03045.
- O-Phospho-L-serine <=> S-Sulfo-L-cysteine. O-Phospho-L-serine + Thiosulfate <=> S-Sulfo-L-cysteine + Orthophosphate (R12092, EC 2.8.5.1). Catalysed by S-sulfo-L-cysteine synthase (3-phospho-L-serine-dependent): CP968_31390.
- Tryptamine <=> Indole-3-acetaldehyde. Tryptamine + H2O + Oxygen <=> Indole-3-acetaldehyde + Ammonia + Hydrogen peroxide (R02173, EC 1.4.3.4). Catalysed by monoamine oxidase: CP968_16005.
- 3-Hydroxy-9,10-secoandrosta-1,3,5(10)-triene-9,17-dione <=> 3,4-Dihydroxy-9,10-secoandrosta-1,3,5(10)-triene-9,17-dione. 3-Hydroxy-9,10-secoandrosta-1,3,5(10)-triene-9,17-dione + Reduced FMN + Oxygen <=> 3,4-Dihydroxy-9,10-secoandrosta-1,3,5(10)-triene-9,17-dione + FMN + H2O (R09819, EC 1.14.14.12). Catalysed by 3-hydroxy-9,10-secoandrosta-1,3,5(10)-triene-9,17-dione monooxygenase reductase component: CP968_19115, CP968_31280.
- 3-[(3aS,4S,7aS)-7a-Methyl-1,5-dioxo-octahydro-1H-inden-4-yl]propanoate <=> 3-[(3aS,4S,7aS)-7a-Methyl-1,5-dioxo-octahydro-1H-inden-4-yl]propanoyl-CoA. ATP + 3-[(3aS,4S,7aS)-7a-Methyl-1,5-dioxo-octahydro-1H-inden-4-yl]propanoate + CoA <=> AMP + Diphosphate + 3-[(3aS,4S,7aS)-7a-Methyl-1,5-dioxo-octahydro-1H-inden-4-yl]propanoyl-CoA (R10769, EC 6.2.1.41). Catalysed by HIP---CoA ligase: CP968_19240.
- Thymine <=> Thymidine. Thymidine + Orthophosphate <=> Thymine + 2-Deoxy-D-ribose 1-phosphate (R01570, EC 2.4.2.4). Catalysed by thymidine phosphorylase: CP968_13165.
- Thymidine <=> dTMP. ATP + Thymidine <=> ADP + dTMP (R01567, EC 2.7.1.21). Catalysed by thymidine kinase: CP968_08780.
- dTTP <=> dTMP. dTTP + H2O <=> dTMP + Diphosphate (R11323, EC 3.6.1.-). Catalysed by nucleoside triphosphate pyrophosphatase: CP968_12990.
- Thymidine <=> dTMP. dTMP + H2O <=> Thymidine + Orthophosphate (R01569, EC 3.1.3.5). Catalysed by 5'-nucleotidase: CP968_18260; 5'-nucleotidase: CP968_21135; 5'-nucleotidase / UDP-sugar diphosphatase: CP968_07485.
- 7,8-Diaminononanoate <=> 8-Amino-7-(carboxyamino)nonanoate. 7,8-Diaminononanoate + CO2 <=> 8-Amino-7-(carboxyamino)nonanoate (R12933, EC 6.3.3.3). Catalysed by dethiobiotin synthetase: bioD.
- 3-Hydroxypimeloyl-CoA <=> 3-Oxopimeloyl-CoA. 3-Hydroxypimeloyl-CoA + NAD+ <=> 3-Oxopimeloyl-CoA + NADH + H+ (R05305, EC 1.1.1.35). Catalysed by 3-hydroxyacyl-CoA dehydrogenase / enoyl-CoA hydratase / 3-hydroxybutyryl-CoA epimerase: CP968_06555.
- 3-Oxopimeloyl-CoA <=> Glutaryl-CoA. 3-Oxopimeloyl-CoA + CoA <=> Glutaryl-CoA + Acetyl-CoA (R05586, EC 2.3.1.16). Catalysed by acetyl-CoA acyltransferase: CP968_23115, CP968_24635, CP968_08255, CP968_23270.
- Biotin <=> Biotinyl-5'-AMP. ATP + Biotin <=> Diphosphate + Biotinyl-5'-AMP (R01074, EC 6.3.4.15). Catalysed by BirA family transcriptional regulator, biotin operon repressor / biotin---[acetyl-CoA-carboxylase] ligase: CP968_12975.
- Biotinyl-5'-AMP <=> Holo-[carboxylase]. Biotinyl-5'-AMP + Apo-[carboxylase] <=> AMP + Holo-[carboxylase] (R05145, EC 6.3.4.15). Catalysed by BirA family transcriptional regulator, biotin operon repressor / biotin---[acetyl-CoA-carboxylase] ligase: CP968_12975.
- Urea <=> HCO3-. Urea + 2 H2O <=> HCO3- + 2 Ammonia (R13420, EC 3.5.1.5). Catalysed by urease subunit alpha: CP968_10105, CP968_28340; urease subunit beta: CP968_28335; urease subunit gamma: CP968_28330; urease subunit gamma/beta: ureA (CP968_10110).
- HCO3- <=> CO2. HCO3- + H+ <=> CO2 + H2O (R10092, EC 4.2.1.1). Catalysed by carbonic anhydrase: CP968_01040, CP968_06000, CP968_15480, CP968_24215.
- alpha-Maltose 1-phosphate <=> Amylose. alpha-Maltose 1-phosphate + Amylose(n) <=> Orthophosphate + Amylose(n+2) (R09994, EC 2.4.99.16). Catalysed by starch synthase (maltosyl-transferring): CP968_10620.
- Starch <=> Dextrin. Starch <=> Dextrin + Maltose (R02112, EC 3.2.1.1). Catalysed by alpha-amylase: CP968_23605; maltose alpha-D-glucosyltransferase / alpha-amylase: treS (CP968_10625).
- Maltodextrin <=> Maltose. Maltodextrin + H2O <=> Maltose (R11262, EC 3.2.1.1). Catalysed by alpha-amylase: CP968_23605; maltose alpha-D-glucosyltransferase / alpha-amylase: treS.
- Maltose <=> D-Glucose. Maltose + H2O <=> 2 D-Glucose (R00028, EC 3.2.1.20). Catalysed by alpha-glucosidase: CP968_08850, CP968_23575, CP968_23595, CP968_27665.
- Maltose <=> alpha,alpha-Trehalose (R01557, EC 5.4.99.16). Catalysed by maltose alpha-D-glucosyltransferase / alpha-amylase: treS.
- Maltose <=> D-Glucose. Amylose + n D-Glucose <=> n Maltose (R05196, EC 2.4.1.25). Catalysed by 4-alpha-glucanotransferase: CP968_21830.
- Maltose <=> alpha-Maltose 1-phosphate. ATP + Maltose <=> ADP + alpha-Maltose 1-phosphate (R09945, EC 2.7.1.175). Catalysed by maltokinase: CP968_10630.
- S-Adenosyl-L-homocysteine <=> S-Inosyl-L-homocysteine. S-Adenosyl-L-homocysteine + H2O <=> S-Inosyl-L-homocysteine + Ammonia (R00193, EC 3.5.4.28). Catalysed by 5-methylthioadenosine/S-adenosylhomocysteine deaminase: CP968_02410.
- 4a-Hydroxytetrahydrobiopterin <=> Dihydrobiopterin. 4a-Hydroxytetrahydrobiopterin <=> Dihydrobiopterin + H2O (R04734, EC 4.2.1.96). Catalysed by 4a-hydroxytetrahydrobiopterin dehydratase: CP968_02155, CP968_06810.
- Naringenin <=> Naringenin 7-O-beta-D-glucoside. Naringenin 7-O-beta-D-glucoside + H2O <=> Naringenin + beta-D-Glucose (R13081, EC 3.2.1.21). Catalysed by beta-glucosidase: CP968_22855, CP968_28150, CP968_30165; beta-glucosidase: CP968_21290, CP968_30195.
- Tyramine <=> 4-Hydroxyphenylacetaldehyde. Tyramine + H2O + Oxygen <=> 4-Hydroxyphenylacetaldehyde + Ammonia + Hydrogen peroxide (R02382, EC 1.4.3.4). Catalysed by monoamine oxidase: CP968_16005.
- L-2,4-Diaminobutanoate <=> 1,3-Diaminopropane. L-2,4-Diaminobutanoate <=> 1,3-Diaminopropane + CO2 (R07650, EC 4.1.1.86). Catalysed by L-2,4-diaminobutyrate decarboxylase: CP968_02830, CP968_24730.
- Ectoine <=> 5-Hydroxyectoine. Ectoine + 2-Oxoglutarate + Oxygen <=> 5-Hydroxyectoine + Succinate + CO2 (R08050, EC 1.14.11.55). Catalysed by ectoine hydroxylase: thpD (CP968_31760).
- (S)-4-Hydroxymandelonitrile <=> Dhurrin. Dhurrin + H2O <=> (S)-4-Hydroxymandelonitrile + beta-D-Glucose (R10035, EC 3.2.1.21). Catalysed by beta-glucosidase: CP968_22855, CP968_28150, CP968_30165; beta-glucosidase: CP968_21290, CP968_30195.
- Reduced FMN <=> FMN. Reduced FMN + NADP+ <=> FMN + NADPH + H+ (R05706, EC 1.5.1.38). Catalysed by FMN reductase: ssuE.
- Reduced FMN <=> Prenylated FMNH2. Dimethylallyl phosphate + Reduced FMN <=> Prenylated FMNH2 + Orthophosphate (R11225, EC 2.5.1.129). Catalysed by flavin prenyltransferase: CP968_14650.
- Formaldehyde <=> Formate. Formaldehyde + NAD+ + H2O <=> Formate + NADH + H+ (R00604, EC 1.2.1.46). Catalysed by glutathione-independent formaldehyde dehydrogenase: CP968_01635.
- S-(Hydroxymethyl)glutathione <=> S-Formylglutathione. S-(Hydroxymethyl)glutathione + NAD+ <=> S-Formylglutathione + NADH + H+ (R06983, EC 1.1.1.284). Catalysed by S-(hydroxymethyl)glutathione dehydrogenase / alcohol dehydrogenase: CP968_23285, CP968_26080.
- Methylamine <=> N-Methyl-L-glutamate. Methylamine + L-Glutamate <=> Ammonia + N-Methyl-L-glutamate (R01586, EC 2.1.1.21). Catalysed by methylamine---glutamate N-methyltransferase subunit C: CP968_02010.
- Dopamine <=> 3,4-Dihydroxyphenylacetaldehyde. Dopamine + H2O + Oxygen <=> 3,4-Dihydroxyphenylacetaldehyde + Ammonia + Hydrogen peroxide (R04300, EC 1.4.3.4). Catalysed by monoamine oxidase: CP968_16005.
- 3-Methoxytyramine <=> 3-Methoxy-4-hydroxyphenylacetaldehyde. 3-Methoxytyramine + H2O + Oxygen <=> 3-Methoxy-4-hydroxyphenylacetaldehyde + Hydrogen peroxide + Ammonia (R04890, EC 1.4.3.4). Catalysed by monoamine oxidase: CP968_16005.
- 5-Oxoproline <=> L-Glutamate. ATP + 5-Oxoproline + 2 H2O <=> ADP + Orthophosphate + L-Glutamate (R00251, EC 3.5.2.9). Catalysed by 5-oxoprolinase (ATP-hydrolysing) subunit A: CP968_27585.
- dTDP-L-dihydrostreptose <=> O-(1->4)-alpha-L-Dihydrostreptosyl-streptidine 6-phosphate. dTDP-L-dihydrostreptose + Streptidine 6-phosphate <=> dTDP + O-(1->4)-alpha-L-Dihydrostreptosyl-streptidine 6-phosphate (R04222, EC 2.4.2.27). Catalysed by dTDP-dihydrostreptose-streptidine-6-phosphate dihydrostreptosyltransferase: CP968_05845.
- Streptomycin 6-phosphate <=> Streptomycin. ATP + Streptomycin <=> ADP + Streptomycin 6-phosphate (R02225, EC 2.7.1.72). Catalysed by streptomycin 6-kinase: CP968_05825.
- Streptomycin 6-phosphate <=> Streptomycin. Streptomycin 6-phosphate + H2O <=> Streptomycin + Orthophosphate (R02228, EC 3.1.3.39). Catalysed by streptomycin-6-phosphatase: CP968_05865, CP968_30885.
- Propanoate <=> Propanoyl-CoA. ATP + Propanoate + CoA <=> ADP + Orthophosphate + Propanoyl-CoA (R00920, EC 6.2.1.13). Catalysed by acetate---CoA ligase (ADP-forming): CP968_11140, CP968_19130.
- Propanoate <=> Propanoyl-CoA. ATP + Propanoate + CoA <=> AMP + Diphosphate + Propanoyl-CoA (R00925, EC 6.2.1.1). Catalysed by acetyl-CoA synthetase: CP968_07400, acs.
- Propanoate <=> Propanoyl phosphate. ATP + Propanoate <=> ADP + Propanoyl phosphate (R01353, EC 2.7.2.1). Catalysed by acetate kinase: CP968_10665.
- D-Tagatose 6-phosphate <=> D-Tagatose 1,6-bisphosphate. D-Tagatose 6-phosphate + ATP <=> D-Tagatose 1,6-bisphosphate + ADP (R03236, EC 2.7.1.11). Catalysed by ATP-dependent phosphofructokinase / diphosphate-dependent phosphofructokinase: CP968_10655, CP968_24075, CP968_28375.
- myo-Inositol 4-phosphate <=> myo-Inositol. myo-Inositol 4-phosphate + H2O <=> myo-Inositol + Orthophosphate (R01186, EC 3.1.3.25). Catalysed by myo-inositol-1(or 4)-monophosphatase: CP968_08740, CP968_31010.
- Glycerone <=> Glycerone phosphate. Phosphoenolpyruvate + Glycerone <=> Pyruvate + Glycerone phosphate (R01012, EC 2.7.1.121). Catalysed by phosphoenolpyruvate---glycerone phosphotransferase subunit DhaK: dhaK (CP968_00335), dhaK (CP968_28810); phosphoenolpyruvate---glycerone phosphotransferase subunit DhaL: dhaL (CP968_00340), dhaL (CP968_28815); phosphoenolpyruvate---glycerone phosphotransferase subunit DhaM: CP968_00345.
- Agmatine <=> N-Carbamoylputrescine. Agmatine + H2O <=> N-Carbamoylputrescine + Ammonia (R01416, EC 3.5.3.12). Catalysed by agmatine deiminase: CP968_02255, CP968_10100.
- 4-Aminobutyraldehyde <=> 4-Aminobutanoate. 4-Aminobutyraldehyde + NADP+ + H2O <=> 4-Aminobutanoate + NADPH + H+ (R01986, EC 1.2.1.3). Catalysed by aldehyde dehydrogenase (NAD+): CP968_02960, CP968_13080, CP968_15310, CP968_23155, CP968_26075, CP968_27935, CP968_32190.
- 4-Aminobutyraldehyde <=> 4-Aminobutanoate. 4-Aminobutyraldehyde + NAD+ + H2O <=> 4-Aminobutanoate + NADH + H+ (R02549, EC 1.2.1.3). Catalysed by aldehyde dehydrogenase (NAD+): CP968_02960, CP968_13080, CP968_15310, CP968_23155, CP968_26075, CP968_27935, CP968_32190.
- Putrescine <=> N-Acetylputrescine. Acetyl-CoA + Putrescine <=> CoA + N-Acetylputrescine (R01154, EC 2.3.1.57). Catalysed by diamine N-acetyltransferase: CP968_00910.
- Putrescine <=> 4-Aminobutyraldehyde. Putrescine + 2-Oxoglutarate <=> 4-Aminobutyraldehyde + L-Glutamate (R01155, EC 2.6.1.82). Catalysed by putrescine aminotransferase: CP968_05205.
- 5-Hydroxy-N-formylkynurenine <=> 5-Hydroxykynurenine. 5-Hydroxy-N-formylkynurenine + H2O <=> 5-Hydroxykynurenine + Formate (R04911, EC 3.5.1.9). Catalysed by arylformamidase: CP968_16635.
- L-Noradrenaline <=> 3,4-Dihydroxymandelaldehyde. L-Noradrenaline + H2O + Oxygen <=> 3,4-Dihydroxymandelaldehyde + Ammonia + Hydrogen peroxide (R02532, EC 1.4.3.4). Catalysed by monoamine oxidase: CP968_16005.
- 3,4-Dihydroxymandelaldehyde <=> L-Adrenaline. L-Adrenaline + H2O + Oxygen <=> 3,4-Dihydroxymandelaldehyde + Methylamine + Hydrogen peroxide (R02919, EC 1.4.3.4). Catalysed by monoamine oxidase: CP968_16005.
- L-Metanephrine <=> 3-Methoxy-4-hydroxyphenylglycolaldehyde. L-Metanephrine + H2O + Oxygen <=> 3-Methoxy-4-hydroxyphenylglycolaldehyde + Hydrogen peroxide + Methylamine (R04894, EC 1.4.3.4). Catalysed by monoamine oxidase: CP968_16005.
- 3,4-Dihydroxymandelaldehyde <=> 3,4-Dihydroxyphenylethyleneglycol. 3,4-Dihydroxyphenylethyleneglycol + NAD+ <=> 3,4-Dihydroxymandelaldehyde + NADH + H+ (R04880, EC 1.1.1.1). Catalysed by S-(hydroxymethyl)glutathione dehydrogenase / alcohol dehydrogenase: CP968_23285, CP968_26080; acetaldehyde dehydrogenase / alcohol dehydrogenase: CP968_25925; alcohol dehydrogenase, propanol-preferring: CP968_30695.
- L-Normetanephrine <=> 3-Methoxy-4-hydroxyphenylglycolaldehyde. L-Normetanephrine + H2O + Oxygen <=> 3-Methoxy-4-hydroxyphenylglycolaldehyde + Ammonia + Hydrogen peroxide (R04893, EC 1.4.3.4). Catalysed by monoamine oxidase: CP968_16005.
- Creatinine <=> Creatine. Creatinine + H2O <=> Creatine (R01884, EC 3.5.2.10). Catalysed by creatinine amidohydrolase: CP968_31295.
- Creatinine <=> N-Methylhydantoin. Creatinine + H2O <=> N-Methylhydantoin + Ammonia (R02922, EC 3.5.4.21). Catalysed by cytosine/creatinine deaminase: CP968_14280, CP968_15610.
- L-Glutamate 5-semialdehyde <=> L-Glutamate. L-Glutamate 5-semialdehyde + NAD+ + H2O <=> L-Glutamate + NADH + H+ (R00245, EC 1.2.1.88). Catalysed by 1-pyrroline-5-carboxylate dehydrogenase: pruA.
- D-Galactose <=> D-Galactonate. D-Galactose + Oxygen + H2O <=> D-Galactonate + Hydrogen peroxide (R01098, EC 1.1.3.9). Catalysed by galactose oxidase: CP968_03950.
- Raffinose <=> Sucrose. Raffinose + H2O <=> D-Galactose + Sucrose (R01103, EC 3.2.1.22). Catalysed by alpha-galactosidase: CP968_05930.
- Melibiose <=> D-Glucose. Melibiose + H2O <=> D-Galactose + D-Glucose (R01101, EC 3.2.1.22). Catalysed by alpha-galactosidase: CP968_05930.
- D-Gal alpha 1->6D-Gal alpha 1->6D-Glucose <=> D-Galactose. D-Gal alpha 1->6D-Gal alpha 1->6D-Glucose + H2O <=> D-Galactose + Melibiose (R05549, EC 3.2.1.22). Catalysed by alpha-galactosidase: CP968_05930.
- Raffinose <=> Stachyose. Stachyose + H2O <=> Raffinose + D-Galactose (R03634, EC 3.2.1.22). Catalysed by alpha-galactosidase: CP968_05930.
- sn-Glycerol 3-phosphate <=> Glycerol. sn-Glycerol 3-phosphate + H2O <=> Glycerol + Orthophosphate (R00841, EC 3.1.3.21). Catalysed by glycerol-1-phosphatase: CP968_25660.
- sn-Glycerol 3-phosphate <=> Glycerone phosphate. sn-Glycerol 3-phosphate + NAD+ <=> Glycerone phosphate + NADH + H+ (R00842, EC 1.1.1.94). Catalysed by glycerol-3-phosphate dehydrogenase (NAD(P)+): CP968_09945.
- sn-Glycerol 3-phosphate <=> Glycerone phosphate. sn-Glycerol 3-phosphate + NADP+ <=> Glycerone phosphate + NADPH + H+ (R00844, EC 1.1.1.94). Catalysed by glycerol-3-phosphate dehydrogenase (NAD(P)+): CP968_09945.
- sn-Glycerol 3-phosphate <=> Glycerol. ATP + Glycerol <=> ADP + sn-Glycerol 3-phosphate (R00847, EC 2.7.1.30). Catalysed by glycerol kinase: glpK (CP968_00325), glpK (CP968_26295).
- sn-Glycerol 3-phosphate <=> Glycerone phosphate. sn-Glycerol 3-phosphate + FAD <=> Glycerone phosphate + FADH2 (R00848, EC 1.1.5.3). Catalysed by glycerol-3-phosphate dehydrogenase: CP968_00320, CP968_04525, CP968_13630, CP968_26290.
- Acylglycerone phosphate <=> O-Alkylglycerone phosphate. Acylglycerone phosphate + Long-chain alcohol <=> O-Alkylglycerone phosphate + Long-chain acid anion (R04311, EC 2.5.1.26). Catalysed by alkyldihydroxyacetonephosphate synthase: CP968_07945.
- 1,2-Diacyl-sn-glycerol <=> Phosphatidate. ATP + 1,2-Diacyl-sn-glycerol <=> ADP + Phosphatidate (R02240, EC 2.7.1.107). Catalysed by diacylglycerol kinase (ATP): CP968_26445.
- N-Acetyl-D-glucosamine 6-phosphate <=> D-Glucosamine 6-phosphate. N-Acetyl-D-glucosamine 6-phosphate + H2O <=> D-Glucosamine 6-phosphate + Acetate (R02059, EC 3.5.1.25). Catalysed by N-acetylglucosamine-6-phosphate deacetylase: nagA (CP968_18665).
- N-Acetyl-D-glucosamine 6-phosphate <=> N-Acetylmuramic acid 6-phosphate. (R)-Lactate + N-Acetyl-D-glucosamine 6-phosphate <=> N-Acetylmuramic acid 6-phosphate + H2O (R08555, EC 4.2.1.126). Catalysed by N-acetylmuramic acid 6-phosphate etherase: murQ (CP968_18740).
- 3-(Methylthio)propanoate <=> 1,2-Dihydroxy-5-(methylthio)pent-1-en-3-one. 1,2-Dihydroxy-5-(methylthio)pent-1-en-3-one + Oxygen <=> 3-(Methylthio)propanoate + Formate + CO (R07363, EC 1.13.11.53). Catalysed by 1,2-dihydroxy-3-keto-5-methylthiopentene dioxygenase: CP968_02365.
- Phytic acid <=> D-myo-Inositol 1,2,4,5,6-pentakisphosphate. Phytic acid + H2O <=> D-myo-Inositol 1,2,4,5,6-pentakisphosphate + Orthophosphate (R03371, EC 3.1.3.8). Catalysed by 3-phytase: CP968_28575.
- Lactosylceramide <=> Globotriaosylceramide. H2O + Globotriaosylceramide <=> D-Galactose + Lactosylceramide (R05961, EC 3.2.1.22). Catalysed by alpha-galactosidase: CP968_05930.
- Globotriaosylceramide <=> Globoside. H2O + Globoside <=> N-Acetyl-D-galactosamine + Globotriaosylceramide (R05963, EC 3.2.1.52). Catalysed by hexosaminidase: CP968_03980, CP968_04075, CP968_20650, CP968_21355.
- GM3 <=> GM2. GM2 + H2O <=> GM3 + N-Acetyl-D-galactosamine (R06004, EC 3.2.1.52). Catalysed by hexosaminidase: CP968_03980, CP968_04075, CP968_20650, CP968_21355.
- CDP-diacylglycerol <=> Phosphatidylglycerophosphate. CDP-diacylglycerol + sn-Glycerol 3-phosphate <=> CMP + Phosphatidylglycerophosphate (R01801, EC 2.7.8.5). Catalysed by CDP-diacylglycerol---glycerol-3-phosphate 3-phosphatidyltransferase: pgsA (CP968_09225).
- CDP-diacylglycerol + Phosphatidylglycerol <=> Cardiolipin. Phosphatidylglycerol + CDP-diacylglycerol <=> Cardiolipin + CMP (R02030, EC 2.7.8.41). Catalysed by cardiolipin synthase (CMP-forming): CP968_27710.
